One subsystem of Generated by homology with MetaCyc database (JunGeng/Microbiota-D3), a genome-scale metabolic model of Mitsuokella multacida DSM 20544: 4 reactions and 4 genes.

1. carbonic anhydrase;carbonate dehydratase;beta-carbonic anhydrase, EC 4.2.1.1
   hydrogencarbonate + H+ <=> CO2 + H2O  (system)
   Genes: MITSMUL_RS03290 [WP_050751627.1]
   Evidence: PMID 2433278
   Rhea 10751

2. aspartate aminotransferase;aspartate transaminase, EC 2.6.1.1
   2-oxoglutarate + L-aspartate <=> L-glutamate + oxaloacetate  (system)
   Genes: MITSMUL_RS02875 [WP_005839771.1]
   Rhea 21827; KEGG R00355

3. phosphoenolpyruvate carboxykinase (ATP), EC 4.1.1.49
   ATP + oxaloacetate => ADP + CO2 + phosphoenolpyruvate  (system)
   Genes: pckA [WP_040635332.1]
   Rhea 18618; KEGG R00341

4. malate dehydrogenase (oxaloacetate-decarboxylating) (NADP+), EC 1.1.1.40
   (S)-malate + NADP+ => CO2 + NADPH + pyruvate  (system)
   Genes: MITSMUL_RS05465 [WP_005840714.1]
   Rhea 18254; KEGG R00216

Genes: MITSMUL_RS03290, MITSMUL_RS02875, pckA, MITSMUL_RS05465

Subsystem: C4 photosynthetic carbon assimilation cycle, PEPCK type